One subsystem of AGORA2 Lachnoclostridium nov ERR2221159, a genome-scale metabolic model of Lachnoclostridium nov ERR2221159, version 2.01: 20 reactions and 16 genes.
Reactions are grouped by the subsystem they have in other AGORA2 strains.

- chorismate + L-glutamine => 4-amino-4-deoxychorismate + L-glutamate in the cytoplasm. 4-amino-4-deoxychorismate synthase (EC 2.6.1.85), encoded by ERR2221159.contigs.RAST.CDS.2186 or ERR2221159.contigs.RAST.CDS.1580.
- ATP + Dihydropteroate + L-glutamate => ADP + 7,8-Dihydrofolate + H+ + phosphate in the cytoplasm. dihydrofolate synthase (EC 6.3.2.12), encoded by (ERR2221159.contigs.RAST.CDS.757 or ERR2221159.contigs.RAST.CDS.2044) and (ERR2221159.contigs.RAST.CDS.2044 or ERR2221159.contigs.RAST.CDS.757).
- 7,8-Dihydrofolate + NADP+ <=> Folate + NADPH in the cytoplasm. dihydrofolate reductase (EC 1.5.1.3), encoded by ERR2221159.contigs.RAST.CDS.2679 or ERR2221159.contigs.RAST.CDS.3953.
- 7,8-Dihydrofolate + H+ + NADPH <=> NADP+ + 5,6,7,8-Tetrahydrofolate in the cytoplasm. Dihydrofolate Reductase (EC 1.5.1.3), encoded by ERR2221159.contigs.RAST.CDS.3953 or ERR2221159.contigs.RAST.CDS.2679.
- ATP + L-glutamate + 5,6,7,8-Tetrahydrofolate => ADP + H+ + phosphate + Tetrahydrofolyl-[Glu](2) in the cytoplasm. TetrahydrofolateL-glutamate gamma-ligase (ADP-forming) (EC 6.3.2.17), encoded by (ERR2221159.contigs.RAST.CDS.757 or ERR2221159.contigs.RAST.CDS.2044) and (ERR2221159.contigs.RAST.CDS.757 or ERR2221159.contigs.RAST.CDS.2044).
- ATP + Formate + 5,6,7,8-Tetrahydrofolate => 10-Formyltetrahydrofolate + ADP + phosphate in the cytoplasm. Formate-Tetrahydrofolate Ligase (EC 6.3.2.17), encoded by ERR2221159.contigs.RAST.CDS.1403.
- 10-Formyltetrahydrofolate + ATP + 4 L-glutamate => 10-formyltetrahydrofolate-[Glu](5) + ADP + 3 H2O + H+ + phosphate in the cytoplasm. Folylpolyglutamate Synthetase (10Fthf) (EC 6.3.2.17), encoded by (ERR2221159.contigs.RAST.CDS.2044 or ERR2221159.contigs.RAST.CDS.757) and (ERR2221159.contigs.RAST.CDS.2044 or ERR2221159.contigs.RAST.CDS.757).
- H2O + 5,10-Methenyltetrahydrofolate <=> 10-Formyltetrahydrofolate + H+ in the cytoplasm. Methenyltetrahydrofolate Cyclohydrolase (EC 3.5.4.9), encoded by ERR2221159.contigs.RAST.CDS.1403 or (ERR2221159.contigs.RAST.CDS.1404 and ERR2221159.contigs.RAST.CDS.1404).
- 7,8-dihydroneopterin 3-triphosphate(4-) + 3 H2O => Dihydroneopterin + 2 H+ + 3 phosphate in the cytoplasm. alkaline phosphatase (Dihydroneopterin) (EC 3.1.3.1), encoded by ERR2221159.contigs.RAST.CDS.2046.
- meso-2,6-Diaminoheptanedioate + H2O + NADP+ <=> H+ + L-2-Amino-6-oxopimelate + NADPH + Ammonium in the cytoplasm. Meso-diaminopimelate D-dehydrogenase (EC 1.4.1.16), encoded by ERR2221159.contigs.RAST.CDS.4691.
- 2-Amino-4-hydroxy-6-hydroxymethyl-7,8-dihydropteridine + 4-Aminobenzoate => Dihydropteroate + H2O in the cytoplasm. dihydropteroate synthase (EC 2.5.1.15), encoded by ERR2221159.contigs.RAST.CDS.2047.
- 5-formyltetrahydrofolate(2-) + ATP => ADP + 5,10-Methenyltetrahydrofolate + phosphate in the cytoplasm. 5-Formethyltetrahydrofolate Cyclo-Ligase (EC 6.3.3.2), encoded by ERR2221159.contigs.RAST.CDS.1236.
- 5,10-Methylenetetrahydrofolate + NADP+ <=> 5,10-Methenyltetrahydrofolate + NADPH in the cytoplasm. Methylenetetrahydrofolate Dehydrogenase (NADP) (EC 1.5.1.5), encoded by ERR2221159.contigs.RAST.CDS.1404 and ERR2221159.contigs.RAST.CDS.1404.
- 2-Amino-4-hydroxy-6-hydroxymethyl-7,8-dihydropteridine + ATP => 2-Amino-4-hydroxy-6-hydroxymethyl-7,8-dihydropteridine diphosphate + AMP + H+ in the cytoplasm. 2-amino-4-hydroxy-6-hydroxymethyldihydropteridine diphosphokinase (EC 2.7.6.3), encoded by ERR2221159.contigs.RAST.CDS.2048.
- 2-Amino-4-hydroxy-6-hydroxymethyl-7,8-dihydropteridine diphosphate + 4-Aminobenzoate => Dihydropteroate + Diphosphate in the cytoplasm. dihydropteroate synthase (EC 2.5.1.15), encoded by ERR2221159.contigs.RAST.CDS.2047.
- 5-Methyltetrahydrofolate + NADP+ <=> 2 H+ + 5,10-Methylenetetrahydrofolate + NADPH in the cytoplasm. methylenetetrahydrofolate reductase NADPH2 (EC 1.5.1.20), encoded by ERR2221159.contigs.RAST.CDS.57 or ERR2221159.contigs.RAST.CDS.604.
- GTP + H2O => Formamidopyrimidine nucleoside triphosphate in the cytoplasm. GTP 7, 8-8, 9-Dihydrolase (EC 3.5.4.16), encoded by ERR2221159.contigs.RAST.CDS.2045.
- Formamidopyrimidine nucleoside triphosphate + H2O => 2,5-Diaminopyrimidine nucleoside triphosphate + Formate + H+ in the cytoplasm. Formamidopyrimidine Nucleoside Triphosphate 7, 8-8, 9-Dihydrolase (EC 3.5.4.16), encoded by ERR2221159.contigs.RAST.CDS.2045.
- 2,5-Diaminopyrimidine nucleoside triphosphate => 2,5-Diamino-6-(5-triphosphoryl-3,4-trihydroxy-2-oxopentyl)- amino-4-oxopyrimidine in the cytoplasm. GTP 7, 8-8, 9-Dihydrolase (EC 3.5.4.16), encoded by ERR2221159.contigs.RAST.CDS.2045.
- 7,8-dihydroneopterin 3-triphosphate(4-) + H2O => 2,5-Diamino-6-(5-triphosphoryl-3,4-trihydroxy-2-oxopentyl)- amino-4-oxopyrimidine in the cytoplasm. 2-Amino-4-Hydroxy-6- (Erythro-1, 2, 3-Trihydroxypropyl) Dihydropteridine Triphosphate 7, 8-8, 9-Dihydrolase (EC 3.5.4.16), encoded by ERR2221159.contigs.RAST.CDS.2045.

Genes: ERR2221159.contigs.RAST.CDS.2186, ERR2221159.contigs.RAST.CDS.1580, ERR2221159.contigs.RAST.CDS.2046, ERR2221159.contigs.RAST.CDS.4691, ERR2221159.contigs.RAST.CDS.2679, ERR2221159.contigs.RAST.CDS.3953, ERR2221159.contigs.RAST.CDS.757, ERR2221159.contigs.RAST.CDS.2044, ERR2221159.contigs.RAST.CDS.2047, ERR2221159.contigs.RAST.CDS.1236, ERR2221159.contigs.RAST.CDS.1403, ERR2221159.contigs.RAST.CDS.2048, ERR2221159.contigs.RAST.CDS.57, ERR2221159.contigs.RAST.CDS.604, ERR2221159.contigs.RAST.CDS.1404, ERR2221159.contigs.RAST.CDS.2045

Subsystem: Folate metabolism